One subsystem of Path2Models BMID000000142402, a genome-scale metabolic model of Pseudomonas putida (strain BIRD-1): 9 reactions and 5 genes.
The model assigns no subsystems; reactions are grouped by the KEGG pathway of their KEGG reaction, so a group may be only a fragment of its pathway. Arrows are two-way because the pipeline did not curate directions.

- H(+) + p-toluate + dioxygen + NADPH ⇌ cis-1,2-dihydroxy-4-methylcyclohexa-3,5-diene-1-carboxylate + NADP(+) in the intracellular. R05291 (EC 1.14.12.-), encoded by PPUBIRD1_2570 or PPUBIRD1_2571 or PPUBIRD1_2572.
- H(+) + NADH(2-) + p-toluate + dioxygen ⇌ cis-1,2-dihydroxy-4-methylcyclohexa-3,5-diene-1-carboxylate + NAD(+) in the intracellular. R05290 (EC 1.14.12.-, 1.14.12.10), encoded by PPUBIRD1_2570 or PPUBIRD1_2571 or PPUBIRD1_2572.
- H(+) + NADH(2-) + CO(2) + 4-methylcatechol ⇌ H(+) + cis-1,2-dihydroxy-4-methylcyclohexa-3,5-diene-1-carboxylate + NAD(+) in the intracellular. cis-1,2-Dihydroxy-4-methylcyclohexa-3,5-diene-1-carboxylate:NAD+ oxidoreductase (decarboxylating) (EC 1.3.1.67), encoded by PPUBIRD1_2569.
- CO(2) + NADPH + 4-methylcatechol ⇌ cis-1,2-dihydroxy-4-methylcyclohexa-3,5-diene-1-carboxylate + NADP(+) in the intracellular. cis-1,2-Dihydroxy-4-methylcyclohexa-3,5-diene-1-carboxylate:NADP+ oxidoreductase (decarboxylating) (EC 1.3.1.67), encoded by PPUBIRD1_2569.
- H(+) + NADH(2-) + dioxygen + o-toluate ⇌ 1,6-dihydroxy-2-methylcyclohexa-2,4-diene-1-carboxylate + NAD(+) in the intracellular. R05428 (EC 1.14.12.-), encoded by PPUBIRD1_2570 or PPUBIRD1_2571 or PPUBIRD1_2572.
- 1,6-dihydroxy-2-methylcyclohexa-2,4-diene-1-carboxylate + NAD(+) ⇌ NADH(2-) + 3-methylcatechol + CO(2) in the intracellular. 1,2-Dihydroxy-6-methylcyclohexa-3,5-dienecarboxylate:NAD+ oxidoreductase (decarboxylating) (EC 1.3.1.68), encoded by PPUBIRD1_2569.
- H(+) + NAD(+) + 1,2-Dihydroxy-3-methylcyclohexa-3,5-dienecarboxylate ⇌ H(+) + NADH(2-) + 3-methylcatechol + CO(2) in the intracellular. 1,6-dihydroxy-5-methylcyclohexa-2,4-dienecarboxylate:NAD+ oxidoreductase (decarboxylating) (EC 1.3.1.-), encoded by PPUBIRD1_2569.
- H(+) + NADH(2-) + dioxygen + m-toluate ⇌ NAD(+) + 1,2-Dihydroxy-3-methylcyclohexa-3,5-dienecarboxylate in the intracellular. R05665 (EC 1.14.12.-, 1.14.12.10), encoded by PPUBIRD1_2570 or PPUBIRD1_2571 or PPUBIRD1_2572.
- 2-Hydroxy-5-methyl-cis,cis-muconate ⇌ 5-methyl-2-oxo-3-hexene-1,6-dioate in the intracellular. 2-Hydroxy-5-methyl-cis,cis-muconate 2-Oxo-5-methyl-cis-muconate isomerase (EC 5.3.2.-), encoded by PPUBIRD1_3180.

Subsystem: Xylene degradation